One subsystem of Fischerella-sp-NIES-3754 (paromita98/RECONSTRUCTION-OF-GENOME-SCALE-METABOLIC-MODEL), a genome-scale metabolic model of an organism or community that the file does not name: 5 reactions and 2 genes.

reaction | equation | compartment | EC | gene rule | PMID
D-glucose-6-phosphate aldose-ketose-isomerase | D-glucose-6-phosphate <-> D-fructose-6-phosphate | cytosol | 5.3.1.9 | NZ_AP017305_1_88318_89850 | -
beta-D-Glucose 6-phosphate ketol-isomerase | beta-D-Glucose 6-phosphate <-> D-fructose-6-phosphate | cytosol | 5.3.1.9 | NZ_AP017305_1_88318_89850 | -
GTP:alpha-D-mannose-1-phosphate guanylyltransferase | GTP + D-Mannose1-phosphate -> PPi + GDP-mannose | cytosol | 2.7.7.13 | NZ_AP017305_1_3022753_3021707 | -
alpha-D-Glucose 6-phosphate ketol-isomerase | D-glucose-6-phosphate <-> beta-D-Glucose 6-phosphate | cytosol | 5.3.1.9 | NZ_AP017305_1_88318_89850 | -
alpha-D-Glucose 6-phosphate ketol-isomerase | 6-O-phosphonato-alpha-D-glucopyranose <-> 6-O-phosphonato-beta-D-fructofuranose | cytosol | 5.3.1.9 | NZ_AP017305_1_88318_89850 | -

Subsystem: GDP-mannose biosynthesis